2-Oxocarboxylic acid metabolism - Pseudomonas alabamensis USDA-ARS-USMARC-56711
KEGG pathway pass01210
Organism: Pseudomonas alabamensis USDA-ARS-USMARC-56711
Genes are placed on KEGG's reference pathway by orthology. The organism may not use every step.
Only part of this genome's gene assignments is listed here.
Class: Pathway map

[Reactions]
* Pyruvate => (S)-2-Acetolactate. (S)-2-Acetolactate + CO2 <=> 2 Pyruvate (R00226, EC 2.2.1.6). Catalysed by acetolactate synthase I/III small subunit: ilvH (APT63_03115).
* 2-Oxobutanoate => (S)-2-Aceto-2-hydroxybutanoate. Pyruvate + 2-Oxobutanoate <=> (S)-2-Aceto-2-hydroxybutanoate + CO2 (R08648, EC 2.2.1.6). Catalysed by acetolactate synthase I/III small subunit: ilvH.
